# Microbial metabolism in diverse environments - Psychrobacter sp. G (part 2 of 2)
KEGG pathway pso01120
Organism: Psychrobacter sp. G (Prokaryotes > Bacteria > other Gammaproteobacteria > Psychrobacter)
Projected from a reference pathway through KEGG orthologs, so not all of it need apply to this organism.

Further reactions:
  (S)-3-Hydroxybutanoyl-CoA <=> Acetoacetyl-CoA. (S)-3-Hydroxybutanoyl-CoA + NADP+ <=> Acetoacetyl-CoA + NADPH + H+ (R01976, EC 1.1.1.157). Catalysed by 3-hydroxybutyryl-CoA dehydrogenase: PSYCG_06465.
  4-Methylcatechol <=> 3-Methyl-cis,cis-hexadienedioate. 4-Methylcatechol + Oxygen <=> 3-Methyl-cis,cis-hexadienedioate (R05299, EC 1.13.11.1). Catalysed by catechol 1,2-dioxygenase: PSYCG_06685.
  3-Methyl-cis,cis-hexadienedioate <=> 3-Methylmuconolactone (R09229, EC 5.5.1.1). Catalysed by muconate cycloisomerase: PSYCG_06695.
  Oxaloacetate + Glycine <=> Glyoxylate + L-Aspartate. Glycine + Oxaloacetate <=> Glyoxylate + L-Aspartate (R00373, EC 2.6.1.35). Catalysed by glycine---oxaloacetate transaminase: PSYCG_05145.
  Adipyl-CoA <=> 5-Carboxy-2-pentenoyl-CoA. Adipyl-CoA + FAD <=> 5-Carboxy-2-pentenoyl-CoA + FADH2 (R06943, EC 1.3.99.-). Catalysed by acyl-CoA dehydrogenase: PSYCG_06455.
  L-Glutamate <=> L-Glutamine. 2 L-Glutamate + NADP+ <=> L-Glutamine + 2-Oxoglutarate + NADPH + H+ (R00114, EC 1.4.1.13). Catalysed by glutamate synthase (NADPH) large chain: gltB; glutamate synthase (NADPH) small chain: PSYCG_11710.
  2-Oxoglutarate <=> Succinyl-CoA. 2-Oxoglutarate + CoA + NAD+ <=> Succinyl-CoA + CO2 + NADH + H+ (R08549, EC 1.2.1.105). Catalysed by 2-oxoglutarate dehydrogenase E1 component: PSYCG_00760; dihydrolipoyl dehydrogenase: PSYCG_00770, PSYCG_04350; 2-oxoglutarate dehydrogenase E2 component (dihydrolipoamide succinyltransferase): PSYCG_00765.
  4-Aminobutanoate <=> Succinate semialdehyde. 4-Aminobutanoate + 2-Oxoglutarate <=> Succinate semialdehyde + L-Glutamate (R01648, EC 2.6.1.19). Catalysed by 4-aminobutyrate aminotransferase / (S)-3-amino-2-methylpropionate transaminase / 5-aminovalerate transaminase: PSYCG_04580.
  L-Glutamate <=> L-Glutamyl-tRNA(Glu). tRNA(Glu) + L-Glutamate + ATP <=> L-Glutamyl-tRNA(Glu) + Diphosphate + AMP (R05578, EC 6.1.1.17). Catalysed by glutamyl-tRNA synthetase: PSYCG_12805.
  L-Glutamyl-tRNA(Glu) <=> (S)-4-Amino-5-oxopentanoate. L-Glutamyl-tRNA(Glu) + NADPH + H+ <=> (S)-4-Amino-5-oxopentanoate + tRNA(Glu) + NADP+ (R04109, EC 1.2.1.70). Catalysed by glutamyl-tRNA reductase: PSYCG_01175.
  (S)-4-Amino-5-oxopentanoate <=> 5-Aminolevulinate. 5-Aminolevulinate <=> (S)-4-Amino-5-oxopentanoate (R02272, EC 5.4.3.8). Catalysed by glutamate-1-semialdehyde 2,1-aminomutase: PSYCG_01060.
  5-Aminolevulinate <=> Porphobilinogen. 2 5-Aminolevulinate <=> Porphobilinogen + 2 H2O (R00036, EC 4.2.1.24). Catalysed by porphobilinogen synthase: PSYCG_09100.
  Porphobilinogen <=> Hydroxymethylbilane. 4 Porphobilinogen + H2O <=> Hydroxymethylbilane + 4 Ammonia (R00084, EC 2.5.1.61). Catalysed by hydroxymethylbilane synthase: PSYCG_00695.
  Hydroxymethylbilane <=> Uroporphyrinogen III. Hydroxymethylbilane <=> Uroporphyrinogen III + H2O (R03165, EC 4.2.1.75). Catalysed by uroporphyrinogen-III synthase: PSYCG_00700.
  Uroporphyrinogen III <=> Precorrin 2. 2 S-Adenosyl-L-methionine + Uroporphyrinogen III <=> 2 S-Adenosyl-L-homocysteine + Precorrin 2 (R03194, EC 2.1.1.107). Catalysed by uroporphyrin-III C-methyltransferase / precorrin-2 dehydrogenase / sirohydrochlorin ferrochelatase: PSYCG_07340; uroporphyrin-III C-methyltransferase: PSYCG_06960.
  Precorrin 2 <=> Sirohydrochlorin. Precorrin 2 + NAD+ <=> Sirohydrochlorin + NADH + H+ (R03947, EC 1.3.1.76). Catalysed by uroporphyrin-III C-methyltransferase / precorrin-2 dehydrogenase / sirohydrochlorin ferrochelatase: PSYCG_07340.
  Isocitrate <=> Glyoxylate. Isocitrate <=> Succinate + Glyoxylate (R00479, EC 4.1.3.1). Catalysed by isocitrate/methylisocitrate lyase: PSYCG_10140.
  3-Phospho-D-glycerate <=> 3-Phosphonooxypyruvate. 3-Phospho-D-glycerate + NAD+ <=> 3-Phosphonooxypyruvate + NADH + H+ (R01513, EC 1.1.1.95). Catalysed by D-3-phosphoglycerate dehydrogenase / 2-oxoglutarate reductase: PSYCG_02300.
  D-Ribose 5-phosphate <=> 5-Phospho-alpha-D-ribose 1-diphosphate. ATP + D-Ribose 5-phosphate <=> AMP + 5-Phospho-alpha-D-ribose 1-diphosphate (R01049, EC 2.7.6.1). Catalysed by ribose-phosphate pyrophosphokinase: PSYCG_01145.
  L-Serine <=> O-Acetyl-L-serine. L-Serine + Acetyl-CoA <=> O-Acetyl-L-serine + CoA (R00586, EC 2.3.1.30). Catalysed by serine O-acetyltransferase: PSYCG_06340.
  L-Serine <=> 5,10-Methylenetetrahydromethanopterin. L-Serine + 5,6,7,8-Tetrahydromethanopterin <=> 5,10-Methylenetetrahydromethanopterin + Glycine + H2O (R09099, EC 2.1.2.1). Catalysed by glycine hydroxymethyltransferase: PSYCG_01840.
  2-Phospho-D-glycerate <=> 3-Phospho-D-glycerate (R01518, EC 5.4.2.12). Catalysed by 2,3-bisphosphoglycerate-independent phosphoglycerate mutase: PSYCG_03660.
  alpha-D-Glucose 6-phosphate <=> beta-D-Fructose 6-phosphate (R02740, EC 5.3.1.9). Catalysed by glucose-6-phosphate isomerase: PSYCG_00795.
  Toluate <=> cis-1,2-Dihydroxy-4-methylcyclohexa-3,5-diene-1-carboxylate. Toluate + Oxygen + NADPH + H+ <=> cis-1,2-Dihydroxy-4-methylcyclohexa-3,5-diene-1-carboxylate + NADP+ (R05291, EC 1.14.12.-). Catalysed by benzoate/toluate 1,2-dioxygenase subunit alpha: PSYCG_06680; benzoate/toluate 1,2-dioxygenase subunit beta: PSYCG_06675; benzoate/toluate 1,2-dioxygenase reductase component: PSYCG_06670.
  cis-1,2-Dihydroxy-4-methylcyclohexa-3,5-diene-1-carboxylate <=> 4-Methylcatechol. cis-1,2-Dihydroxy-4-methylcyclohexa-3,5-diene-1-carboxylate + NADP+ <=> 4-Methylcatechol + CO2 + NADPH + H+ (R05293, EC 1.3.1.67). Catalysed by dihydroxycyclohexadiene carboxylate dehydrogenase: benD.
  Maleylpyruvate <=> 3-Fumarylpyruvate (R03868, EC 5.2.1.4). Catalysed by maleylpyruvate isomerase: PSYCG_08185.
  Benzoate <=> (1R,6S)-1,6-Dihydroxycyclohexa-2,4-diene-1-carboxylate. Benzoate + NADPH + H+ + Oxygen <=> (1R,6S)-1,6-Dihydroxycyclohexa-2,4-diene-1-carboxylate + NADP+ (R05622, EC 1.14.12.10). Catalysed by benzoate/toluate 1,2-dioxygenase subunit alpha: PSYCG_06680; benzoate/toluate 1,2-dioxygenase subunit beta: PSYCG_06675; benzoate/toluate 1,2-dioxygenase reductase component: PSYCG_06670.
  S-(Hydroxymethyl)glutathione <=> S-Formylglutathione. S-(Hydroxymethyl)glutathione + NAD+ <=> S-Formylglutathione + NADH + H+ (R06983, EC 1.1.1.284). Catalysed by S-(hydroxymethyl)glutathione dehydrogenase / alcohol dehydrogenase: PSYCG_10550.
  S-Formylglutathione <=> Formate. S-Formylglutathione + H2O <=> Formate + Glutathione (R00527, EC 3.1.2.12). Catalysed by S-formylglutathione hydrolase: PSYCG_10835.
  L-Aspartate 4-semialdehyde <=> (2S,4S)-4-Hydroxy-2,3,4,5-tetrahydrodipicolinate. L-Aspartate 4-semialdehyde + Pyruvate <=> (2S,4S)-4-Hydroxy-2,3,4,5-tetrahydrodipicolinate + H2O (R10147, EC 4.3.3.7). Catalysed by 4-hydroxy-tetrahydrodipicolinate synthase: PSYCG_00995, PSYCG_06375.
  3-Hydroxypimeloyl-CoA <=> 3-Oxopimeloyl-CoA. 3-Hydroxypimeloyl-CoA + NAD+ <=> 3-Oxopimeloyl-CoA + NADH + H+ (R05305, EC 1.1.1.35). Catalysed by 3-hydroxyacyl-CoA dehydrogenase / enoyl-CoA hydratase / 3-hydroxybutyryl-CoA epimerase: PSYCG_08075; 3-hydroxyacyl-CoA dehydrogenase / enoyl-CoA hydratase / 3-hydroxybutyryl-CoA epimerase / enoyl-CoA isomerase: fadB.
  3-Oxopimeloyl-CoA <=> Glutaryl-CoA. 3-Oxopimeloyl-CoA + CoA <=> Glutaryl-CoA + Acetyl-CoA (R05586, EC 2.3.1.16). Catalysed by acetyl-CoA acyltransferase: fadA.
  Xanthine <=> Urate. Xanthine + NAD+ + H2O <=> Urate + NADH + H+ (R02103, EC 1.17.1.4). Catalysed by xanthine dehydrogenase YagR molybdenum-binding subunit: PSYCG_09615; xanthine dehydrogenase YagS FAD-binding subunit: PSYCG_09620; xanthine dehydrogenase small subunit: PSYCG_05975; xanthine dehydrogenase large subunit: PSYCG_05980; xanthine dehydrogenase YagT iron-sulfur-binding subunit: PSYCG_09625.
  5-Hydroxyisourate <=> 5-Hydroxy-2-oxo-4-ureido-2,5-dihydro-1H-imidazole-5-carboxylate. 5-Hydroxyisourate + H2O <=> 5-Hydroxy-2-oxo-4-ureido-2,5-dihydro-1H-imidazole-5-carboxylate (R06601, EC 3.5.2.17). Catalysed by 5-hydroxyisourate hydrolase: PSYCG_10430.
  5-Hydroxy-2-oxo-4-ureido-2,5-dihydro-1H-imidazole-5-carboxylate <=> (S)-Allantoin. 5-Hydroxy-2-oxo-4-ureido-2,5-dihydro-1H-imidazole-5-carboxylate <=> (S)-Allantoin + CO2 (R06604, EC 4.1.1.97). Catalysed by 2-oxo-4-hydroxy-4-carboxy-5-ureidoimidazoline decarboxylase: PSYCG_10425.
  (S)-Allantoin <=> Allantoate. (S)-Allantoin + H2O <=> Allantoate (R02425, EC 3.5.2.5). Catalysed by allantoinase: PSYCG_10445.
  Urea <=> HCO3- + Ammonia. Urea + 2 H2O <=> HCO3- + 2 Ammonia (R13420, EC 3.5.1.5). Catalysed by urease subunit alpha: ureC (PSYCG_04905), ureC (PSYCG_05170); urease subunit beta: PSYCG_04900; urease subunit gamma: ureA (PSYCG_04895), ureA (PSYCG_05175).
  Ammonia <=> L-Glutamine. ATP + L-Glutamate + Ammonia <=> ADP + Orthophosphate + L-Glutamine (R00253, EC 6.3.1.2). Catalysed by glutamine synthetase: PSYCG_04615, glnA (PSYCG_07545).
  (S)-Ureidoglycine <=> (S)-Ureidoglycolate. (S)-Ureidoglycine + H2O <=> (S)-Ureidoglycolate + Ammonia (R05554, EC 3.5.3.26). Catalysed by (S)-ureidoglycine aminohydrolase: PSYCG_10455.
  (S)-Allantoin <=> (R)(-)-Allantoin (R03925, EC 5.1.99.3). Catalysed by allantoin racemase: PSYCG_02270.
  Acrylic acid <=> Acrylamide. Acrylic acid + Ammonia <=> Acrylamide + H2O (R05551, EC 3.5.1.4). Catalysed by amidase: PSYCG_02430.
  O-Succinyl-L-homoserine + Hydrogen sulfide <=> L-Homocysteine + Succinate (R01288, EC 2.5.1.-). Catalysed by O-succinylhomoserine sulfhydrylase: PSYCG_04475.
  3-Oxoadipate <=> 3-Oxoadipyl-CoA. Succinyl-CoA + 3-Oxoadipate <=> Succinate + 3-Oxoadipyl-CoA (R02990, EC 2.8.3.6). Catalysed by 3-oxoadipate CoA-transferase, alpha subunit: PSYCG_06655; 3-oxoadipate CoA-transferase, beta subunit: PSYCG_06650.
  D-Glucose 1-phosphate <=> UDP-glucose. UTP + D-Glucose 1-phosphate <=> Diphosphate + UDP-glucose (R00289, EC 2.7.7.9). Catalysed by UTP--glucose-1-phosphate uridylyltransferase: PSYCG_00790.
  UDP-glucose <=> UDP-glucuronate. UDP-glucose + H2O + 2 NAD+ <=> UDP-glucuronate + 2 NADH + 2 H+ (R00286, EC 1.1.1.22). Catalysed by UDPglucose 6-dehydrogenase: PSYCG_00800.
  O-Phospho-L-serine <=> L-Serine. O-Phospho-L-serine + H2O <=> L-Serine + Orthophosphate (R00582, EC 3.1.3.3). Catalysed by phosphoserine phosphatase: PSYCG_11610.
  Ethanol <=> Acetaldehyde. Ethanol + NADP+ <=> Acetaldehyde + NADPH + H+ (R00746, EC 1.1.1.2). Catalysed by alcohol/geraniol dehydrogenase (NADP+): PSYCG_12955.
  Ethanol <=> Acetaldehyde. Ethanol + NAD+ <=> Acetaldehyde + NADH + H+ (R00754, EC 1.1.1.1). Catalysed by S-(hydroxymethyl)glutathione dehydrogenase / alcohol dehydrogenase: PSYCG_10550.
  D-Fructose 1-phosphate <=> Glycerone phosphate. D-Fructose 1-phosphate <=> Glycerone phosphate + D-Glyceraldehyde (R02568, EC 4.1.2.13). Catalysed by fructose-bisphosphate aldolase, class I: PSYCG_00665; fructose-bisphosphate aldolase, class II: PSYCG_03710.
  D-Glucose 1-phosphate <=> alpha-D-Glucose 6-phosphate (R00959, EC 5.4.2.2). Catalysed by phosphomannomutase / phosphoglucomutase: PSYCG_03185.
  Pyridoxamine <=> Pyridoxal. Pyridoxamine + H2O + Oxygen <=> Pyridoxal + Ammonia + Hydrogen peroxide (R01710, EC 1.4.3.5). Catalysed by pyridoxamine 5'-phosphate oxidase: PSYCG_05280.
  Pyridoxine <=> Pyridoxal. Pyridoxine + Oxygen <=> Pyridoxal + Hydrogen peroxide (R01711, EC 1.4.3.5). Catalysed by pyridoxamine 5'-phosphate oxidase: PSYCG_05280.
  L-Homoserine <=> O-Phospho-L-homoserine. ATP + L-Homoserine <=> ADP + O-Phospho-L-homoserine (R01771, EC 2.7.1.39). Catalysed by homoserine kinase type II: PSYCG_12860.
  O-Phospho-L-homoserine <=> L-Threonine. O-Phospho-L-homoserine + H2O <=> L-Threonine + Orthophosphate (R01466, EC 4.2.3.1). Catalysed by threonine synthase: PSYCG_13345.
  L-Homoserine <=> L-Aspartate 4-semialdehyde. L-Homoserine + NAD+ <=> L-Aspartate 4-semialdehyde + NADH + H+ (R01773, EC 1.1.1.3). Catalysed by homoserine dehydrogenase: PSYCG_01630.
  L-Homoserine <=> L-Aspartate 4-semialdehyde. L-Homoserine + NADP+ <=> L-Aspartate 4-semialdehyde + NADPH + H+ (R01775, EC 1.1.1.3). Catalysed by homoserine dehydrogenase: PSYCG_01630.
  L-Homoserine <=> O-Succinyl-L-homoserine. Succinyl-CoA + L-Homoserine <=> CoA + O-Succinyl-L-homoserine (R01777, EC 2.3.1.46). Catalysed by homoserine O-acetyltransferase/O-succinyltransferase: PSYCG_02320.
  N-Succinyl-LL-2,6-diaminoheptanedioate <=> LL-2,6-Diaminoheptanedioate. N-Succinyl-LL-2,6-diaminoheptanedioate + H2O <=> Succinate + LL-2,6-Diaminoheptanedioate (R02734, EC 3.5.1.18). Catalysed by succinyl-diaminopimelate desuccinylase: PSYCG_03045.
  LL-2,6-Diaminoheptanedioate <=> meso-2,6-Diaminoheptanedioate (R02735, EC 5.1.1.7). Catalysed by diaminopimelate epimerase: dapF (PSYCG_01325).
  meso-2,6-Diaminoheptanedioate <=> L-Lysine. meso-2,6-Diaminoheptanedioate <=> L-Lysine + CO2 (R00451, EC 4.1.1.20). Catalysed by diaminopimelate decarboxylase: PSYCG_01320.
  2-Carboxy-2,5-dihydro-5-oxofuran-2-acetate <=> 2-Oxo-2,3-dihydrofuran-5-acetate. 2-Carboxy-2,5-dihydro-5-oxofuran-2-acetate <=> 2-Oxo-2,3-dihydrofuran-5-acetate + CO2 (R03470, EC 4.1.1.44). Catalysed by 4-carboxymuconolactone decarboxylase: PSYCG_04235.
  Geraniol <=> Geranial. Geraniol + NADP+ <=> Geranial + NADPH + H+ (R03581, EC 1.1.1.183). Catalysed by alcohol/geraniol dehydrogenase (NADP+): PSYCG_12955.
  3-Hydroxy-3-(4-methylpent-3-en-1-yl)glutaryl-CoA <=> 7-Methyl-3-oxo-6-octenoyl-CoA. 3-Hydroxy-3-(4-methylpent-3-en-1-yl)glutaryl-CoA <=> 7-Methyl-3-oxo-6-octenoyl-CoA + Acetate (R08090, EC 4.1.3.4). Catalysed by hydroxymethylglutaryl-CoA lyase: PSYCG_01975.
  7-Methyl-3-oxo-6-octenoyl-CoA <=> 5-Methylhex-4-enoyl-CoA + Acetyl-CoA. 7-Methyl-3-oxo-6-octenoyl-CoA + CoA <=> 5-Methylhex-4-enoyl-CoA + Acetyl-CoA (R08091, EC 2.3.1.16). Catalysed by acetyl-CoA acyltransferase: fadA.
  (2E)-5-Methylhexa-2,4-dienoyl-CoA <=> 3-Hydroxy-5-methylhex-4-enoyl-CoA. (2E)-5-Methylhexa-2,4-dienoyl-CoA + H2O <=> 3-Hydroxy-5-methylhex-4-enoyl-CoA (R08093, EC 4.2.1.17). Catalysed by enoyl-CoA hydratase: PSYCG_06460; 3-hydroxyacyl-CoA dehydrogenase / enoyl-CoA hydratase / 3-hydroxybutyryl-CoA epimerase: PSYCG_08075; 3-hydroxyacyl-CoA dehydrogenase / enoyl-CoA hydratase / 3-hydroxybutyryl-CoA epimerase / enoyl-CoA isomerase: fadB.
  3-Hydroxy-5-methylhex-4-enoyl-CoA <=> 5-Methyl-3-oxo-4-hexenoyl-CoA. 3-Hydroxy-5-methylhex-4-enoyl-CoA + NAD+ <=> 5-Methyl-3-oxo-4-hexenoyl-CoA + NADH + H+ (R08094, EC 1.1.1.35). Catalysed by 3-hydroxyacyl-CoA dehydrogenase / enoyl-CoA hydratase / 3-hydroxybutyryl-CoA epimerase: PSYCG_08075; 3-hydroxyacyl-CoA dehydrogenase / enoyl-CoA hydratase / 3-hydroxybutyryl-CoA epimerase / enoyl-CoA isomerase: fadB.
  5-Methyl-3-oxo-4-hexenoyl-CoA <=> 3-Methylcrotonyl-CoA. 5-Methyl-3-oxo-4-hexenoyl-CoA + CoA <=> 3-Methylcrotonyl-CoA + Acetyl-CoA (R08095, EC 2.3.1.16). Catalysed by acetyl-CoA acyltransferase: fadA.
  O-Phospho-L-serine <=> 3-Phosphonooxypyruvate. O-Phospho-L-serine + 2-Oxoglutarate <=> 3-Phosphonooxypyruvate + L-Glutamate (R04173, EC 2.6.1.52). Catalysed by phosphoserine aminotransferase: PSYCG_07515.
  2,3,4,5-Tetrahydrodipicolinate <=> (2S,4S)-4-Hydroxy-2,3,4,5-tetrahydrodipicolinate. 2,3,4,5-Tetrahydrodipicolinate + NAD+ + H2O <=> (2S,4S)-4-Hydroxy-2,3,4,5-tetrahydrodipicolinate + NADH + H+ (R04198, EC 1.17.1.8). Catalysed by 4-hydroxy-tetrahydrodipicolinate reductase: PSYCG_00360.
  2,3,4,5-Tetrahydrodipicolinate <=> (2S,4S)-4-Hydroxy-2,3,4,5-tetrahydrodipicolinate. 2,3,4,5-Tetrahydrodipicolinate + NADP+ + H2O <=> (2S,4S)-4-Hydroxy-2,3,4,5-tetrahydrodipicolinate + NADPH + H+ (R04199, EC 1.17.1.8). Catalysed by 4-hydroxy-tetrahydrodipicolinate reductase: PSYCG_00360.
  3-Chloro-cis,cis-muconate <=> Protoanemonin. 3-Chloro-cis,cis-muconate <=> Protoanemonin + Hydrochloric acid + CO2 (R05390, EC 5.5.1.1). Catalysed by muconate cycloisomerase: PSYCG_06695.
  2,3,4,5-Tetrahydrodipicolinate <=> N-Succinyl-2-L-amino-6-oxoheptanedioate. Succinyl-CoA + 2,3,4,5-Tetrahydrodipicolinate + H2O <=> CoA + N-Succinyl-2-L-amino-6-oxoheptanedioate (R04365, EC 2.3.1.117). Catalysed by 2,3,4,5-tetrahydropyridine-2,6-dicarboxylate N-succinyltransferase: PSYCG_04130.
  N-Succinyl-LL-2,6-diaminoheptanedioate <=> N-Succinyl-2-L-amino-6-oxoheptanedioate. N-Succinyl-LL-2,6-diaminoheptanedioate + 2-Oxoglutarate <=> N-Succinyl-2-L-amino-6-oxoheptanedioate + L-Glutamate (R04475, EC 2.6.1.17). Catalysed by acetylornithine/N-succinyldiaminopimelate aminotransferase: PSYCG_07375; N-succinyldiaminopimelate aminotransferase: PSYCG_02470.
  1,2-Dichloroethane <=> 2-Chloroethanol. 1,2-Dichloroethane + H2O <=> 2-Chloroethanol + Hydrochloric acid (R05284, EC 3.8.1.5). Catalysed by haloalkane dehalogenase: PSYCG_06610.
  Chloroacetaldehyde <=> Chloroacetic acid. Chloroacetaldehyde + NAD+ + H2O <=> Chloroacetic acid + NADH + H+ (R05286, EC 1.2.1.3). Catalysed by aldehyde dehydrogenase (NAD+): PSYCG_05320.
  Chloroacetic acid <=> Glycolate. Chloroacetic acid + H2O <=> Glycolate + Hydrochloric acid (R05287, EC 3.8.1.2). Catalysed by 2-haloacid dehalogenase: PSYCG_05080.
  4-Methylmuconolactone <=> 3-Methyl-cis,cis-hexadienedioate (R05300, EC 5.5.1.1). Catalysed by muconate cycloisomerase: PSYCG_06695.
  trans-1,3-Dichloropropene <=> trans-3-Chloro-2-propene-1-ol. trans-1,3-Dichloropropene + H2O <=> trans-3-Chloro-2-propene-1-ol + Hydrochloric acid (R05367, EC 3.8.1.5). Catalysed by haloalkane dehalogenase: PSYCG_06610.
  trans-3-Chloro-2-propene-1-ol <=> trans-3-Chloroallyl aldehyde. trans-3-Chloro-2-propene-1-ol + NAD+ <=> trans-3-Chloroallyl aldehyde + NADH + H+ (R05233, EC 1.1.1.1). Catalysed by S-(hydroxymethyl)glutathione dehydrogenase / alcohol dehydrogenase: PSYCG_10550.
  trans-3-Chloroallyl aldehyde <=> trans-3-Chloroacrylic acid. trans-3-Chloroallyl aldehyde + H2O <=> trans-3-Chloroacrylic acid + 2 H+ (R05237, EC 1.2.1.3). Catalysed by aldehyde dehydrogenase (NAD+): PSYCG_05320.
  cis-1,3-Dichloropropene <=> cis-3-Chloro-2-propene-1-ol. cis-1,3-Dichloropropene + H2O <=> cis-3-Chloro-2-propene-1-ol + Hydrochloric acid (R05368, EC 3.8.1.5). Catalysed by haloalkane dehalogenase: PSYCG_06610.
  cis-3-Chloro-2-propene-1-ol <=> cis-3-Chloroallyl aldehyde. cis-3-Chloro-2-propene-1-ol + NAD+ <=> cis-3-Chloroallyl aldehyde + NADH + H+ (R05234, EC 1.1.1.1). Catalysed by S-(hydroxymethyl)glutathione dehydrogenase / alcohol dehydrogenase: PSYCG_10550.
  cis-3-Chloroallyl aldehyde <=> cis-3-Chloroacrylic acid. cis-3-Chloroallyl aldehyde + H2O <=> cis-3-Chloroacrylic acid + 2 H+ (R05238, EC 1.2.1.3). Catalysed by aldehyde dehydrogenase (NAD+): PSYCG_05320.
  1,3,4,6-Tetrachloro-1,4-cyclohexadiene <=> 2,4,5-Trichloro-2,5-cyclohexadiene-1-ol. 1,3,4,6-Tetrachloro-1,4-cyclohexadiene + H2O <=> 2,4,5-Trichloro-2,5-cyclohexadiene-1-ol + Hydrochloric acid (R05369, EC 3.8.1.5). Catalysed by haloalkane dehalogenase: PSYCG_06610.
  2,4,5-Trichloro-2,5-cyclohexadiene-1-ol <=> 2,5-Dichloro-2,5-cyclohexadiene-1,4-diol. 2,4,5-Trichloro-2,5-cyclohexadiene-1-ol + H2O <=> 2,5-Dichloro-2,5-cyclohexadiene-1,4-diol + Hydrochloric acid (R05370, EC 3.8.1.5). Catalysed by haloalkane dehalogenase: PSYCG_06610.
  Benzoylacetyl-CoA <=> Benzoyl-CoA. Benzoylacetyl-CoA + CoA <=> Benzoyl-CoA + Acetyl-CoA (R05506, EC 2.3.1.16). Catalysed by acetyl-CoA acyltransferase: fadA.
  4-Chlorocatechol <=> 3-Chloro-cis,cis-muconate. 4-Chlorocatechol + Oxygen <=> 3-Chloro-cis,cis-muconate (R04258, EC 1.13.11.1). Catalysed by catechol 1,2-dioxygenase: PSYCG_06685.
  1-Hydroxymethylnaphthalene <=> 1-Naphthaldehyde. 1-Hydroxymethylnaphthalene + NAD+ <=> 1-Naphthaldehyde + NADH + H+ (R06917, EC 1.1.1.1). Catalysed by S-(hydroxymethyl)glutathione dehydrogenase / alcohol dehydrogenase: PSYCG_10550.
  (2-Naphthyl)methanol <=> 2-Naphthaldehyde. (2-Naphthyl)methanol + NAD+ <=> 2-Naphthaldehyde + NADH + H+ (R06927, EC 1.1.1.1). Catalysed by S-(hydroxymethyl)glutathione dehydrogenase / alcohol dehydrogenase: PSYCG_10550.
  2-Phenylacetamide <=> Phenylacetic acid. 2-Phenylacetamide + H2O <=> Phenylacetic acid + Ammonia (R02540, EC 3.5.1.4). Catalysed by amidase: PSYCG_02430.
  beta-1,2,3,4,5,6-Hexachlorocyclohexane <=> beta-2,3,4,5,6-Pentachlorocyclohexanol. beta-1,2,3,4,5,6-Hexachlorocyclohexane + H2O <=> beta-2,3,4,5,6-Pentachlorocyclohexanol + Hydrochloric acid (R07669, EC 3.8.1.5). Catalysed by haloalkane dehalogenase: PSYCG_06610.
  beta-2,3,4,5,6-Pentachlorocyclohexanol <=> beta-2,3,5,6-Tetrachloro-1,4-cyclohexanediol. beta-2,3,4,5,6-Pentachlorocyclohexanol + H2O <=> beta-2,3,5,6-Tetrachloro-1,4-cyclohexanediol + Hydrochloric acid (R07670, EC 3.8.1.5). Catalysed by haloalkane dehalogenase: PSYCG_06610.
  Thiobenzamide <=> Thiobenzamide S-oxide. Thiobenzamide + Oxygen + NADPH + H+ <=> Thiobenzamide S-oxide + NADP+ + H2O (R07836, EC 1.14.13.-). Catalysed by monooxygenase: PSYCG_12380.
  Thiobenzamide S-oxide <=> Thiobenzamide S,S-dioxide. Thiobenzamide S-oxide + NADPH + H+ + Oxygen <=> Thiobenzamide S,S-dioxide + NADP+ + H2O (R07837, EC 1.14.13.-). Catalysed by monooxygenase: PSYCG_12380.
  Benzamide <=> Benzoate. Benzamide + H2O <=> Benzoate + Ammonia (R05590, EC 3.5.1.4). Catalysed by amidase: PSYCG_02430.
  Trinitrotoluene <=> 4-Hydroxylamino-2,6-dinitrotoluene. Trinitrotoluene + 2 NADPH + 2 H+ <=> 4-Hydroxylamino-2,6-dinitrotoluene + 2 NADP+ + H2O (R08014, EC 1.-.-.-). Catalysed by N-ethylmaleimide reductase: PSYCG_01230, PSYCG_06970.
  Trinitrotoluene <=> 4-Hydroxylamino-2,6-dinitrotoluene. Trinitrotoluene + 2 NADH + 2 H+ <=> 4-Hydroxylamino-2,6-dinitrotoluene + 2 NAD+ + H2O (R08017, EC 1.-.-.-). Catalysed by N-ethylmaleimide reductase: PSYCG_01230, PSYCG_06970.
  Trinitrotoluene <=> 2-Hydroxylamino-4,6-dinitrotoluene. Trinitrotoluene + 2 NADH + 2 H+ <=> 2-Hydroxylamino-4,6-dinitrotoluene + 2 NAD+ + H2O (R08042, EC 1.-.-.-). Catalysed by N-ethylmaleimide reductase: PSYCG_01230, PSYCG_06970.
  Nerol <=> cis-Citral. Nerol + NADP+ <=> cis-Citral + NADPH + H+ (R08083, EC 1.1.1.183). Catalysed by alcohol/geraniol dehydrogenase (NADP+): PSYCG_12955.
  2-Fluorobenzoate <=> 2-Fluorocyclohexadiene-cis,cis-1,2-diol-1-carboxylate. 2-Fluorobenzoate + NADH + H+ + Oxygen <=> 2-Fluorocyclohexadiene-cis,cis-1,2-diol-1-carboxylate + NAD+ (R08100, EC 1.14.12.10). Catalysed by benzoate/toluate 1,2-dioxygenase subunit alpha: PSYCG_06680; benzoate/toluate 1,2-dioxygenase subunit beta: PSYCG_06675; benzoate/toluate 1,2-dioxygenase reductase component: PSYCG_06670.
  2-Fluorobenzoate <=> 6-Fluorocyclohexadiene-cis,cis-1,2-diol-1-carboxylate. 2-Fluorobenzoate + NADH + H+ + Oxygen <=> 6-Fluorocyclohexadiene-cis,cis-1,2-diol-1-carboxylate + NAD+ (R08101, EC 1.14.12.10). Catalysed by benzoate/toluate 1,2-dioxygenase subunit alpha: PSYCG_06680; benzoate/toluate 1,2-dioxygenase subunit beta: PSYCG_06675; benzoate/toluate 1,2-dioxygenase reductase component: PSYCG_06670.
  3-Fluorocatechol <=> 2-Fluoro-cis,cis-muconate. 3-Fluorocatechol + Oxygen <=> 2-Fluoro-cis,cis-muconate (R08114, EC 1.13.11.1). Catalysed by catechol 1,2-dioxygenase: PSYCG_06685.
  4-Fluorocatechol <=> 3-Fluoro-cis,cis-muconate. 4-Fluorocatechol + Oxygen <=> 3-Fluoro-cis,cis-muconate (R08115, EC 1.13.11.1). Catalysed by catechol 1,2-dioxygenase: PSYCG_06685.
  3-Fluoro-cis,cis-muconate <=> 4-Fluoromuconolactone (R08116, EC 5.5.1.1). Catalysed by muconate cycloisomerase: PSYCG_06695.
  3-Fluorobenzoate <=> 3-Fluorocyclohexadiene-cis,cis-1,2-diol-1-carboxylate. 3-Fluorobenzoate + NADH + Oxygen + H+ <=> 3-Fluorocyclohexadiene-cis,cis-1,2-diol-1-carboxylate + NAD+ (R08108, EC 1.14.12.10). Catalysed by benzoate/toluate 1,2-dioxygenase subunit alpha: PSYCG_06680; benzoate/toluate 1,2-dioxygenase subunit beta: PSYCG_06675; benzoate/toluate 1,2-dioxygenase reductase component: PSYCG_06670.
  3-Fluorocyclohexadiene-cis,cis-1,2-diol-1-carboxylate <=> 3-Fluorocatechol. 3-Fluorocyclohexadiene-cis,cis-1,2-diol-1-carboxylate + NAD+ <=> 3-Fluorocatechol + NADH + CO2 + H+ (R08111, EC 1.3.1.25). Catalysed by dihydroxycyclohexadiene carboxylate dehydrogenase: benD.
  3-Fluorobenzoate <=> 5-Fluorocyclohexadiene-cis,cis-1,2-diol-1-carboxylate. 3-Fluorobenzoate + NADH + H+ + Oxygen <=> 5-Fluorocyclohexadiene-cis,cis-1,2-diol-1-carboxylate + NAD+ (R08109, EC 1.14.12.10). Catalysed by benzoate/toluate 1,2-dioxygenase subunit alpha: PSYCG_06680; benzoate/toluate 1,2-dioxygenase subunit beta: PSYCG_06675; benzoate/toluate 1,2-dioxygenase reductase component: PSYCG_06670.
  5-Fluorocyclohexadiene-cis,cis-1,2-diol-1-carboxylate <=> 4-Fluorocatechol. 5-Fluorocyclohexadiene-cis,cis-1,2-diol-1-carboxylate + NAD+ <=> 4-Fluorocatechol + NADH + CO2 + H+ (R08112, EC 1.3.1.25). Catalysed by dihydroxycyclohexadiene carboxylate dehydrogenase: benD.
  4-Fluorobenzoate <=> 4-Fluorocyclohexadiene-cis,cis-1,2-diol-1-carboxylate. 4-Fluorobenzoate + NADH + H+ + Oxygen <=> 4-Fluorocyclohexadiene-cis,cis-1,2-diol-1-carboxylate + NAD+ (R08110, EC 1.14.12.10). Catalysed by benzoate/toluate 1,2-dioxygenase subunit alpha: PSYCG_06680; benzoate/toluate 1,2-dioxygenase subunit beta: PSYCG_06675; benzoate/toluate 1,2-dioxygenase reductase component: PSYCG_06670.
  4-Fluorocyclohexadiene-cis,cis-1,2-diol-1-carboxylate <=> 4-Fluorocatechol. 4-Fluorocyclohexadiene-cis,cis-1,2-diol-1-carboxylate + NAD+ <=> 4-Fluorocatechol + NADH + CO2 + H+ (R08113, EC 1.3.1.25). Catalysed by dihydroxycyclohexadiene carboxylate dehydrogenase: benD.
  Tetrachlorocatechol <=> Tetrachloro-cis,cis-muconate. Tetrachlorocatechol + Oxygen <=> Tetrachloro-cis,cis-muconate (R09134, EC 1.13.11.1). Catalysed by catechol 1,2-dioxygenase: PSYCG_06685.
  D-erythro-3-Hydroxyaspartate <=> Glyoxylate + Glycine. D-erythro-3-Hydroxyaspartate <=> Glycine + Glyoxylate (R09718, EC 4.1.3.41). Catalysed by 3-hydroxy-D-aspartate aldolase: PSYCG_05135.
  D-erythro-3-Hydroxyaspartate <=> Iminoaspartate. D-erythro-3-Hydroxyaspartate <=> Iminoaspartate + H2O (R13464, EC 4.2.1.184). Catalysed by (3S)-3-hydroxy-D-aspartate dehydratase: PSYCG_05140.
  3,24-Dioxocholest-4-en-26-oyl-CoA <=> 3-Oxochol-4-en-24-oyl-CoA. 3,24-Dioxocholest-4-en-26-oyl-CoA + CoA <=> 3-Oxochol-4-en-24-oyl-CoA + Propanoyl-CoA (R13467, EC 2.3.1.16). Catalysed by acetyl-CoA acyltransferase: fadA.
  3,22-Dioxochol-4-en-24-oyl-CoA <=> 3-Oxopregnene-20-carboxyl-CoA. 3,22-Dioxochol-4-en-24-oyl-CoA + CoA <=> 3-Oxopregnene-20-carboxyl-CoA + Acetyl-CoA (R13471, EC 2.3.1.16). Catalysed by acetyl-CoA acyltransferase: fadA.
  3-[(3aS,4S,5R,7aS)-5-Hydroxy-7a-methyl-1-oxooctahydro-1H-inden-4-yl]-3-oxopropanoyl-CoA <=> (3aS,4S,5R,7aS)-5-Hydroxy-7a-methyl-1-oxooctahydro-1H-indene-4-carboxyl-CoA + Acetyl-CoA. 3-[(3aS,4S,5R,7aS)-5-Hydroxy-7a-methyl-1-oxooctahydro-1H-inden-4-yl]-3-oxopropanoyl-CoA + CoA <=> (3aS,4S,5R,7aS)-5-Hydroxy-7a-methyl-1-oxooctahydro-1H-indene-4-carboxyl-CoA + Acetyl-CoA (R13479, EC 2.3.1.16). Catalysed by acetyl-CoA acyltransferase: fadA.
  9-Carboxy-6-methyl-3,7-dioxononanoyl-CoA <=> 7-Carboxy-4-methyl-5-oxoheptanoyl-CoA. 9-Carboxy-6-methyl-3,7-dioxononanoyl-CoA + CoA <=> 7-Carboxy-4-methyl-5-oxoheptanoyl-CoA + Acetyl-CoA (R13483, EC 2.3.1.16). Catalysed by acetyl-CoA acyltransferase: fadA.

Other genes on the map:
  PSYCG_08565: (2Fe-2S) ferredoxin [K04755]
  PSYCG_05130: ornithine cyclodeaminase [K28178; EC 1.4.1.29]

Modules complete in this genome:
  Pentose phosphate pathway, non-oxidative phase, fructose-6P => ribose-5P (M00007)
  Benzoate degradation, benzoate => catechol / methylbenzoate => methylcatechol (M00551)
  Catechol ortho-cleavage, catechol => 3-oxoadipate (M00568)
  Phosphate acetyltransferase-acetate kinase pathway, acetyl-CoA => acetate (M00579)
  CAM (Crassulacean acid metabolism), dark (M00168)
  Methylcitrate cycle (M00982)
